Glycerolipid metabolism in Brevibacillus brevis NBRC 100599
Subsystem of KBase model GCF_000010165.1, a genome-scale metabolic model of Brevibacillus brevis NBRC 100599. It holds 3 reactions and 15 genes.
The model file names no subsystems; reactions are grouped by the subsystem or pathway that their identifiers have in BiGG, VMH, KEGG or MetaCyc, so a group may be only a fragment of its pathway.

1. ATP:glycerol 3-phosphotransferase, EC 2.7.1.30
   ATP + Glycerol <=> ADP + H+ + Glycerol-3-phosphate  (cytosol)
   Genes: BBR47_RS25190 and BBR47_RS21585
   KEGG R00847

2. Glycerol:NAD+ oxidoreductase, EC 1.1.1.-, 1.1.1.1, 1.1.1.21
   NAD + Glycerol <=> NADH + H+ + D-Glyceraldehyde  (cytosol)
   Genes: BBR47_RS03370 and BBR47_RS23295 and BBR47_RS23300
   KEGG R01036

3. D-Glyceraldehyde:NAD+ oxidoreductase, EC 1.2.1.3
   H2O + NAD + D-Glyceraldehyde => NADH + 2 H+ + Glycerate  (cytosol)
   Genes: BBR47_RS24035 and BBR47_RS10785 and BBR47_RS21835 and BBR47_RS28250 and BBR47_RS28735 and BBR47_RS15295 and BBR47_RS24925 and BBR47_RS22845 and BBR47_RS28220 and BBR47_RS15730
   KEGG R01752